S11_minglc_871_04-11-2021 (andreas-wagner-uzh/community-assembly-2022): Flavonoid biosynthesis
Organism: an organism or community that the file does not name
3 reactions.
The model file names no subsystems; reactions are grouped by the subsystem or pathway that their identifiers have in BiGG, VMH, KEGG or MetaCyc, so a group may be only a fragment of its pathway.

- O2 + 2-Oxoglutarate + Resivit -> H2O + CO2 + Succinate + Taxifolin in the cytosol. leucocyanidin,2-oxoglutarate:oxygen oxidoreductase, no gene assigned.
- Liquiritigenin -> 2 H+ + 7,4'-Dihydroxyflavone in the cytosol. rxn07526, no gene assigned.
- 5-Deoxyleucopelargonidin -> 2 H+ + Garbanzol in the cytosol. rxn07790, no gene assigned.